Cardiolipin Biosynthesis CL(i-12:0/a-13:0/17:0/24:0) (SMP0350509)

Organism: Homo sapiens
Category: Metabolite Pathway / Metabolic

Reactions among these elements:
1. Dihydroxyacetone phosphate + NADH => Glycerol 3-phosphate + NAD; enzyme: Glycerol-3-phosphate dehydrogenase [NAD(+)], cytoplasmic (GPD1)
2. Isododecanoyl-CoA + Glycerol 3-phosphate => Coenzyme A + LysoPA(i-12:0/0:0); enzyme: Glycerol-3-phosphate acyltransferase (GPAM)
3. LysoPA(i-12:0/0:0) + Anteisotridecanoyl-CoA => PA(i-12:0/a-13:0) + Coenzyme A; enzyme: 1-Acyl-sn-glycerol-3-phosphate acyltransferase epsilon (AGPAT5)
4. Cytidine triphosphate + PA(i-12:0/a-13:0) => Pyrophosphate + CDP-DG(i-12:0/a-13:0); enzyme: Phosphatidate cytidylyltransferase 2 (CDS2)
5. CDP-DG(i-12:0/a-13:0) + Glycerol 3-phosphate => PGP(i-12:0/a-13:0) + Cytidine monophosphate; enzyme: CDP-diacylglycerol--glycerol-3-phosphate 3-phosphatidyltransferase, mitochondrial (PGS1)

Proteins:
Glycerol-3-phosphate dehydrogenase [NAD(+)], cytoplasmic (GPD1, P21695); 1-Acyl-sn-glycerol-3-phosphate acyltransferase epsilon (AGPAT5, Q9NUQ2); Phosphatidate cytidylyltransferase 2 (CDS2, O95674); CDP-diacylglycerol--glycerol-3-phosphate 3-phosphatidyltransferase, mitochondrial (PGS1, Q32NB8); Phosphatidylglycerophosphatase and protein-tyrosine phosphatase 1 (PTPMT1, Q8WUK0); Cardiolipin synthase (CRLS1, Q9UJA2); Glycerol-3-phosphate acyltransferase

Genes in the diagram:
GPAM

Metabolites:
Anteisotridecanoyl-CoA; CDP-DG(i-12:0/a-13:0); Coenzyme A; Cytidine monophosphate; Cytidine triphosphate; Dihydroxyacetone phosphate; Glycerol 3-phosphate; Hydrogen Ion; Isododecanoyl-CoA; LysoPA(i-12:0/0:0); NAD; NADH; PA(i-12:0/a-13:0); PG(16:0/16:0); PGP(i-12:0/a-13:0); Phosphate; Pyrophosphate; Water

Summary:
Cardiolipin (CL) is an important component of the inner mitochondrial membrane where it constitutes about 20% of the total lipid composition. It is essential for the optimal function of numerous enzymes that are involved in mitochondrial energy metabolism (Wikipedia). Cardiolipin biosynthesis occurs mainly in the mitochondria, but there also exists an alternative synthesis route for CDP-diacylglycerol that takes place in the endoplasmic reticulum. This second route may supplement this pathway. All membrane-localized enzymes are coloured dark green in the image. First, dihydroxyacetone phosphate (or glycerone phosphate) from glycolysis is used by the cytosolic enzyme glycerol-3-phosphate dehydrogenase [NAD(+)] to synthesize sn-glycerol 3-phosphate. Second, the mitochondrial outer membrane enzyme glycerol-3-phosphate acyltransferase esterifies an acyl-group to the sn-1 position of sn-glycerol 3-phosphate to form 1-acyl-sn-glycerol 3-phosphate (lysophosphatidic acid or LPA). Third, the enzyme 1-acyl-sn-glycerol-3-phosphate acyltransferase converts LPA into phosphatidic acid (PA or 1,2-diacyl-sn-glycerol 3-phosphate) by esterifying an acyl-group to the sn-2 position of the glycerol backbone. PA is then transferred to the inner mitochondrial membrane to continue cardiolipin synthesis. Fourth, magnesium-dependent phosphatidate cytidylyltransferase catalyzes the conversion of PA into CDP-diacylglycerol. Fifth, CDP-diacylglycerol--glycerol-3-phosphate 3-phosphatidyltransferase synthesizes phosphatidylglycerophosphate (PGP). Sixth, phosphatidylglycerophosphatase and protein-tyrosine phosphatase dephosphorylates PGP to form phosphatidylglycerol (PG). Last, cardiolipin synthase catalyzes the synthesis of cardiolipin by transferring a phosphatidyl group from a second CDP-diacylglycerol to PG. It requires a divalent metal cation cofactor.

References:
PMID 16678169, PMID 21173190, PMID 22409430, PMID 16460752, PMID 24549054, PMID 7772607, PMID 14702039, PMID 17974005